AGORA2 Cutibacterium acnes 6609: Biotin metabolism
Organism: Cutibacterium acnes 6609
8 reactions and 6 genes.

1. 8-amino-7-oxononanoate synthase, EC 2.3.1.47
   L-alanine + proton + Pimeloyl-CoA ⇌ 8-Amino-7-oxononanoate + Carbon dioxide + Coenzyme A  (cytosol)

2. adenosylmethionine-8-amino-7-oxononanoate transaminase, EC 2.6.1.62
   8-Amino-7-oxononanoate + S-Adenosyl-L-methionine ⇌ S-Adenosyl-4-methylthio-2-oxobutanoate + 7,8-Diaminononanoate  (cytosol)
   Genes: 1031709.3.1025.peg

3. dethiobiotin synthase, EC 6.3.3.3
   ATP + Carbon dioxide + 7,8-Diaminononanoate → ADP + Dethiobiotin + 3 proton + hydrogenphosphate  (cytosol)
   Genes: 1031709.3.1026.peg

4. Biotin synthase, EC 2.8.1.6
   S-Adenosyl-L-methionine + Dethiobiotin + Sulfur → Biotin + 5-Deoxyadenosine + proton + L-methionine  (cytosol)
   Genes: 1031709.3.1494.peg

5. Biotin-[Acetyl Coenzyme A-Carboxylase] Ligase, EC 6.2.1.11, 6.3.4.10, 6.3.4.11, 6.3.4.15, 6.3.4.9
   ATP + Biotin + proton → Biotinyl-5-AMP + Diphosphate  (cytosol)
   Genes: WP_002517793.1

6. biotin-[acetyl-CoA-carboxylase] ligase, irreversible, EC 6.2.1.11, 6.3.4.9, 6.3.4.10, 6.3.4.11, 6.3.4.15
   Biotinyl-5-AMP + Diphosphate → ATP + Biotin + proton  (cytosol)
   Genes: WP_002517793.1

7. Holocarboxylase Synthestase (Biotin Protein Ligase)
   Apocarboxylase (Lys residue) + Biotinyl-5-AMP → AMP + Holocarboxylase (biotin covalent bound to Lys residue of apoC) + proton  (cytosol)
   Genes: WP_002517793.1

8. biotin-carboxyl-carrier-protein:carbon-dioxide ligase (ADP-forming)
   Holocarboxylase (biotin covalent bound to Lys residue of apoC) + ATP + Bicarbonate → ADP + Carboxybiotin-carboxyl-carrier protein + proton + hydrogenphosphate  (cytosol)
   Genes: (TIB1ST10_RS08715 and unknown gene and TIB1ST10_RS08715 and unknown gene) or WP_002531235.1

Genes: 1031709.3.1025.peg, WP_002517793.1, TIB1ST10_RS08715, WP_002531235.1, 1031709.3.1494.peg, 1031709.3.1026.peg